Path2Models BMID000000142006: One carbon pool by folate
Organism: Bifidobacterium animalis subsp. lactis BLC1
20 reactions and 10 genes.
The model assigns no subsystems; reactions are grouped by the KEGG pathway of their KEGG reaction, so a group may be only a fragment of its pathway. Arrows are two-way because the pipeline did not curate directions.

1. 5,10-Methylenetetrahydrofolate:dUMP C-methyltransferase (MNXR5095_i), EC 2.1.1.45
   (6R)-5,10-methylenetetrahydrofolate + dUMP ⇌ dTMP + dihydrofolate(2-)  (intracellular)
   Genes: BLC1_0439

2. 5,6,7,8-tetrahydrofolate:NAD+ oxidoreductase (MNXR14705_i), EC 1.5.1.3
   H(+) + NADH(2-) + dihydrofolate(2-) ⇌ (6S)-5,6,7,8-tetrahydrofolate + NAD(+)  (intracellular)
   Genes: BLC1_0440

3. dihydrofolate:NAD+ oxidoreductase (MNXR14999_i), EC 1.5.1.3
   H(+) + NADH(2-) + folate ⇌ dihydrofolate(2-) + NAD(+)  (intracellular)
   Genes: BLC1_0440

4. 5,6,7,8-tetrahydrofolate:NADP+ oxidoreductase (MNXR1561_i), EC 1.5.1.3
   H(+) + dihydrofolate(2-) + NADPH ⇌ NADP(+) + (6S)-5,6,7,8-tetrahydrofolate  (intracellular)
   Genes: BLC1_0440

5. dihydrofolate:NADP+ oxidoreductase (MNXR2269_i), EC 1.5.1.3
   H(+) + NADPH + folate ⇌ dihydrofolate(2-) + NADP(+)  (intracellular)
   Genes: BLC1_0440

6. 5-methyltetrahydrofolate:NADP+ oxidoreductase (MNXR3645_i), EC 1.5.1.20, 1.7.99.5
   H(+) + (6R)-5,10-methylenetetrahydrofolate + NADPH ⇌ 5-methyltetrahydrofolate(2-) + NADP(+)  (intracellular)
   Genes: BLC1_0843

7. 5-methyltetrahydrofolate:NAD+ oxidoreductase (MNXR3644_i), EC 1.5.1.20
   H(+) + NADH(2-) + (6R)-5,10-methylenetetrahydrofolate ⇌ 5-methyltetrahydrofolate(2-) + NAD(+)  (intracellular)
   Genes: BLC1_0843

8. 5-Methyltetrahydrofolate:L-homocysteine S-methyltransferase (MNXR3495_i), EC 2.1.1.13, 2.1.1.14
   L-methionine zwitterion + (6S)-5,6,7,8-tetrahydrofolate ⇌ homocysteine zwitterion + 5-methyltetrahydrofolate(2-)  (intracellular)
   Genes: BLC1_0844

9. 5-methyltetrahydrofolate:ferredoxin oxidoreductase (MNXR8683_i), EC 1.5.7.1
   2 H(+) + 2 reduced ferredoxin + (6R)-5,10-methylenetetrahydrofolate ⇌ 2 oxidized ferredoxin + 5-methyltetrahydrofolate(2-)  (intracellular)
   Genes: BLC1_0843

10. 5,6,7,8-tetrahydrofolate:NAD+ oxidoreductase (MNXR14706_i), EC 1.5.1.3
   2 H(+) + 2 NADH(2-) + folate ⇌ (6S)-5,6,7,8-tetrahydrofolate + 2 NAD(+)  (intracellular)
   Genes: BLC1_0440

11. 5,10-methylenetetrahydrofolate:NAD+ oxidoreductase (MNXR3643_i), EC 1.5.1.15, 1.5.1.5
   (6R)-5,10-methylenetetrahydrofolate + NAD(+) ⇌ NADH(2-) + (6R)-5,10-methenyltetrahydrofolate  (intracellular)
   Genes: BLC1_0946

12. R04326 (MNXR15637_i), EC 2.1.2.2
   H2O + N(1)-(5-phospho-D-ribosyl)glycinamide(1-) + (6R)-5,10-methenyltetrahydrofolate ⇌ 2 H(+) + N(2)-formyl-N(1)-(5-phospho-D-ribosyl)glycinamide(2-) + (6S)-5,6,7,8-tetrahydrofolate  (intracellular)
   Genes: BLC1_0587

13. 10-Formyltetrahydrofolate:5'-phosphoribosylglycinamide formyltransferase (MNXR2551_i), EC 2.1.2.2
   H(+) + N(2)-formyl-N(1)-(5-phospho-D-ribosyl)glycinamide(2-) + (6S)-5,6,7,8-tetrahydrofolate ⇌ 10-formyltetrahydrofolate(2-) + N(1)-(5-phospho-D-ribosyl)glycinamide(1-)  (intracellular)
   Genes: BLC1_0587 or BLC1_0220 or BLC1_0778

14. 10-Formyltetrahydrofolate:5'-phosphoribosyl-5-amino-4-imidazolecarboxamide formyltransferase (MNXR588_i), EC 2.1.2.3
   10-formyltetrahydrofolate(2-) + 5-amino-1-(5-phospho-D-ribosyl)imidazole-4-carboxamide(2-) ⇌ 5-formamido-1-(5-phospho-D-ribosyl)imidazole-4-carboxamide(2-) + (6S)-5,6,7,8-tetrahydrofolate  (intracellular)
   Genes: BLC1_0778 or BLC1_0220 or BLC1_0587

15. 10-Formyltetrahydrofolate:L-methionyl-tRNA N-formyltransferase (MNXR55425_i), EC 2.1.2.9
   (6S)-5,6,7,8-tetrahydrofolate + N-formylmethionyl-tRNA(fMet) ⇌ 10-formyltetrahydrofolate(2-) + Met-tRNA(Met)  (intracellular)
   Genes: BLC1_0607

16. 5,10-Methenyltetrahydrofolate 5-hydrolase (decyclizing) (MNXR3641_i), EC 3.5.4.9, 6.3.4.3
   H2O + (6R)-5,10-methenyltetrahydrofolate ⇌ H(+) + 10-formyltetrahydrofolate(2-)  (intracellular)
   Genes: BLC1_0946

17. Formate:tetrahydrofolate ligase (ADP-forming) (MNXR2319_i), EC 3.5.4.9, 6.3.4.3
   ATP + formate + (6S)-5,6,7,8-tetrahydrofolate ⇌ 10-formyltetrahydrofolate(2-) + ADP + phosphate  (intracellular)
   Genes: BLC1_0220 or BLC1_0587 or BLC1_0778

18. 5,6,7,8-tetrahydrofolate:NADP+ oxidoreductase (MNXR14707_i), EC 1.5.1.3
   2 H(+) + 2 NADPH + folate ⇌ 2 NADP(+) + (6S)-5,6,7,8-tetrahydrofolate  (intracellular)
   Genes: BLC1_0440

19. 5,10-methylenetetrahydrofolate:NADP+ oxidoreductase (MNXR3642_i), EC 1.5.1.5
   (6R)-5,10-methylenetetrahydrofolate + NADP(+) ⇌ (6R)-5,10-methenyltetrahydrofolate + NADPH  (intracellular)
   Genes: BLC1_0946

20. 5-Formyltetrahydrofolate cyclo-ligase (ADP-forming) (MNXR55443_i), EC 6.3.3.2
   H(+) + ATP + 5-Formyltetrahydrofolate ⇌ H(+) + (6R)-5,10-methenyltetrahydrofolate + ADP + phosphate  (intracellular)
   Genes: BLC1_0342

Genes: BLC1_0587, BLC1_0220, BLC1_0778, BLC1_0439, BLC1_0440, BLC1_0843, BLC1_0946, BLC1_0342, BLC1_0607, BLC1_0844